28131.7 (emmamglass/PATHGENN): Steroid biosynthesis
Organism: Prevotella intermedia
4 reactions and 1 gene.
The model file names no subsystems; reactions are grouped by the subsystem or pathway that their identifiers have in BiGG, VMH, KEGG or MetaCyc, so a group may be only a fragment of its pathway.
Identifiers like hhy:Halhy_6584 are KEGG genes, often of other species, which seem to stand in for this genome's matching genes.

1. 5alpha-cholest-7-en-3beta-ol, NAD(P)H:oxygen 5-oxidoreductase (rxn15679_c), EC 1.14.21.6
   Episterol + NADP ⇌ 5-Dehydroepisterol + NADPH + H+  (cytosol)
   Genes: hhy:Halhy_6584

2. R07491 (rxn33738_c), EC 1.14.21.6, 1.3.3.-
   Episterol ⇌ 2 H+ + 5-Dehydroepisterol  (cytosol)
   Genes: hhy:Halhy_6584

3. rxn07317 (rxn07317_c), EC 1.14.21.6
   delta7-Avenasterol ⇌ 5-Dehydroavenasterol + 2 H+  (cytosol)
   Genes: hhy:Halhy_6584

4. Delta7-Sterol-C5(6)-Desaturase (rxn35629_c), EC 1.14.21.6
   Lathosterol + NADPH + O2 + H+ → Provitamin D3 + 2 H2O + NADP  (cytosol)
   Genes: hhy:Halhy_6584